Tyrosine metabolism in Lactococcus lactis subsp. lactis (strain CV56)
Subsystem of Path2Models BMID000000142706, a genome-scale metabolic model of Lactococcus lactis subsp. lactis (strain CV56). It holds 4 reactions and 3 genes.
The model assigns no subsystems; reactions are grouped by the KEGG pathway of their KEGG reaction, so a group may be only a fragment of its pathway. Arrows are two-way because the pipeline did not curate directions.

1. 3,4-dihydroxyphenylethyleneglycol:NAD+ oxidoreductase (MNXR111_i), EC 1.1.1.1
   3,4-dihydroxyphenylethyleneglycol + NAD(+) <=> H(+) + NADH(2-) + 3,4-dihydroxymandelaldehyde  (intracellular)
   Genes: CVCAS_1741 or CVCAS_2184
   KEGG R04880

2. L-tyrosine:2-oxoglutarate aminotransferase (MNXR32524_i), EC 2.6.1.1, 2.6.1.5, 2.6.1.57, 2.6.1.9
   2-oxoglutarate + L-tyrosine zwitterion <=> 3-(4-hydroxyphenyl)pyruvate + L-glutamate  (intracellular)
   Genes: CVCAS_1170
   KEGG R00734

3. L-Tyrosine:oxygen oxidoreductase (deaminating) (MNXR14134_i), EC 1.4.3.2
   H(+) + H2O + dioxygen + L-tyrosine zwitterion <=> H(+) + NH4(+) + 3-(4-hydroxyphenyl)pyruvate + hydrogen peroxide  (intracellular)
   Genes: CVCAS_1170
   KEGG R00729

4. L-tyrosine:pyruvate aminotransferase (MNXR18726_i), EC 2.6.1.58
   pyruvate + L-tyrosine zwitterion <=> 3-(4-hydroxyphenyl)pyruvate + L-alanine zwitterion  (intracellular)
   Genes: CVCAS_1170
   KEGG R09254